380_genome (pavan-kumar-s/community_modelling): D-sorbitol degradation I
Organism: an organism or community that the file does not name
5 reactions and 2 genes.

1. D-Glucitol:NAD+ 2-oxidoreductase (rxn00634_c0), EC 1.1.1.14
   NAD + Sorbitol <-> H+ + NADH + D-Fructose  (cytosol)
   Genes: NODE_8_44702_43680 or NODE_9_134777_135763

2. ATP:D-fructose 6-phosphotransferase (rxn00547_c0), EC 2.7.1.4
   ATP + D-Fructose -> H+ + ADP + D-fructose-6-phosphate  (cytosol)

3. ATP:D-fructose 6-phosphotransferase (rxn15081_c0), EC 2.7.1.4
   ATP + D-Fructose -> H+ + ADP + 6-O-phosphonato-beta-D-fructofuranose  (cytosol)

4. L-iditol:NAD+ 2-oxidoreductase (rxn04943_c0), EC 1.1.1.14
   NAD + L-Iditol <-> H+ + NADH + L-Sorbose  (cytosol)
   Genes: NODE_8_44702_43680 or NODE_9_134777_135763

5. ATP:D-fructose 6-phosphotransferase (rxn15435_c0), EC 2.7.1.4
   ATP + FRUCTOSE -> H+ + ADP + 6-O-phosphonato-beta-D-fructofuranose  (cytosol)